A KEGG organism pathway
Organism: Rhodococcus sp. 2G (Prokaryotes > Bacteria > Actinomycetota > Rhodococcus)
Derived from the reference map by orthology, which does not show that the pathway is active here.
Only part of this genome's gene assignments is listed here.

## Reaction sequence 1 (genes listed for only part of it)
(1) 2-Oxoglutarate + Enzyme N6-(lipoyl)lysine => [Dihydrolipoyllysine-residue succinyltransferase] S-succinyldihydrolipoyllysine. 2-Oxoglutarate + Thiamin diphosphate <=> 3-Carboxy-1-hydroxypropyl-ThPP + CO2 (R00621, EC 1.2.4.2). Catalysed by multifunctional 2-oxoglutarate metabolism enzyme: kgd (BO226_03010). Then: 3-Carboxy-1-hydroxypropyl-ThPP + Enzyme N6-(lipoyl)lysine <=> [Dihydrolipoyllysine-residue succinyltransferase] S-succinyldihydrolipoyllysine + Thiamin diphosphate (R03316, EC 1.2.4.2). Catalysed by multifunctional 2-oxoglutarate metabolism enzyme: kgd. Alternatively: 2-Oxoglutarate + Enzyme N6-(lipoyl)lysine <=> [Dihydrolipoyllysine-residue succinyltransferase] S-succinyldihydrolipoyllysine + CO2 (R01700, EC 1.2.4.2). Catalysed by multifunctional 2-oxoglutarate metabolism enzyme: kgd.
(2) [Dihydrolipoyllysine-residue succinyltransferase] S-succinyldihydrolipoyllysine <=> Succinyl-CoA + Enzyme N6-(dihydrolipoyl)lysine. Succinyl-CoA + Enzyme N6-(dihydrolipoyl)lysine <=> CoA + [Dihydrolipoyllysine-residue succinyltransferase] S-succinyldihydrolipoyllysine (R02570, EC 2.3.1.61). Catalysed by multifunctional 2-oxoglutarate metabolism enzyme: kgd.
(3) Enzyme N6-(dihydrolipoyl)lysine <=> Enzyme N6-(lipoyl)lysine. Reaction R07618.
(4) Succinyl-CoA <=> Succinate. Reaction R00405 or R00432 or R00727 or R10343.
(5) Succinate <=> Fumarate. Quinone + Succinate <=> Hydroquinone + Fumarate (R02164, EC 1.3.5.1). Catalysed by succinate dehydrogenase iron-sulfur subunit: BO226_13085.
(6) Fumarate <=> (S)-Malate. (S)-Malate <=> Fumarate + H2O (R01082, EC 4.2.1.2). Catalysed by fumarate hydratase, class II: aspA (BO226_02050).
(7) (S)-Malate => Oxaloacetate. Reaction R00342 or R00361.

## Reaction sequence 2 (genes listed for only part of it)
(1) Oxaloacetate + Acetyl-CoA <=> Citrate. Reaction R00351.
(2) Citrate <=> Isocitrate. Reaction R01325 then R01900 or R01324.
(3) Isocitrate => 2-Oxoglutarate. Isocitrate + NADP+ <=> Oxalosuccinate + NADPH + H+ (R01899, EC 1.1.1.42). Catalysed by isocitrate dehydrogenase: BO226_07870, BO226_13120. Then: Oxalosuccinate <=> 2-Oxoglutarate + CO2 (R00268, EC 1.1.1.42). Catalysed by isocitrate dehydrogenase: BO226_07870, BO226_13120. Alternatively: Isocitrate + NADP+ <=> 2-Oxoglutarate + CO2 + NADPH + H+ (R00267, EC 1.1.1.42). Catalysed by isocitrate dehydrogenase: BO226_07870, BO226_13120.

## Further reactions
  Pyruvate + Thiamin diphosphate => 2-(alpha-Hydroxyethyl)thiamine diphosphate. Pyruvate + Thiamin diphosphate <=> 2-(alpha-Hydroxyethyl)thiamine diphosphate + CO2 (R00014, EC 1.2.4.1). Catalysed by pyruvate dehydrogenase E1 component: BO226_10980.
  2-(alpha-Hydroxyethyl)thiamine diphosphate + Enzyme N6-(lipoyl)lysine <=> [Dihydrolipoyllysine-residue acetyltransferase] S-acetyldihydrolipoyllysine + Thiamin diphosphate (R03270, EC 1.2.4.1). Catalysed by pyruvate dehydrogenase E1 component: BO226_10980.

The pathway described above: Citrate cycle (TCA cycle) - Rhodococcus sp. 2G
KEGG pathway rhzg00020
Class: Metabolism > Carbohydrate metabolism

## Modules complete in this genome
  Citrate cycle, first carbon oxidation, oxaloacetate => 2-oxoglutarate (M00010)
  Citrate cycle, second carbon oxidation, 2-oxoglutarate => oxaloacetate (M00011)
  Gluconeogenesis, oxaloacetate => fructose-6P (M00003)
